B_producta (DriesClose/Validation-PaRMMoSaHN): pyridoxal 5'-phosphate salvage II (plants)
Organism: an organism or community that the file does not name
3 reactions and 1 gene.

1. ATP:pyridoxal 5'-phosphotransferase, EC 2.7.1.35
   ATP + Pyridoxal → H+ + ADP + Pyridoxal phosphate  (cytosol)
   Genes: OCPOBL_10020

2. ATP:pyridoxine 5'-phosphotransferase, EC 2.7.1.35
   ATP + Pyridoxol → H+ + ADP + Pyridoxine phosphate  (cytosol)
   Genes: OCPOBL_10020

3. ATP:pyridoxal 5'-phosphotransferase, EC 2.7.1.35
   ATP + PM → H+ + ADP + Pyridoxamine phosphate  (cytosol)
   Genes: OCPOBL_10020